Lactobacillus ingluviei strain DSM 14792 (Tjmoutinho/Lactobacillus): genome-scale metabolic model of Limosilactobacillus ingluviei
File 148604.4.xml in the GitHub repository Tjmoutinho/Lactobacillus.

The model has 1052 reactions, 1132 metabolites and 514 genes. Metabolites by compartment: cytosol 1049, extracellular 83.
The model file names no subsystems; reactions are grouped by the subsystem or pathway that their identifiers have in BiGG, VMH, KEGG or MetaCyc, so a group may be only a fragment of its pathway.

Subsystems (reactions, genes):
- Reactions with no subsystem: 272, 200
- Transport: 88, 62
- Exchange and demand reactions: 84, 0
- Purine metabolism: 54, 40
- Pyrimidine metabolism: 45, 36
- Glycolysis / Gluconeogenesis: 19, 27
- Glycine, serine and threonine metabolism: 19, 22
- Arginine and proline metabolism: 18, 14
- Fatty acid biosynthesis: 18, 4
- Porphyrin and chlorophyll metabolism: 17, 3
- Pentose phosphate pathway: 17, 25
- Galactose metabolism: 15, 11
- Fatty acid elongation: 14, 3
- Amino sugar and nucleotide sugar metabolism: 13, 11
- Ubiquinone and other terpenoid-quinone biosynthesis: 13, 10
- Folate biosynthesis: 12, 11
- Nicotinate and nicotinamide metabolism: 12, 9
- Cysteine and methionine metabolism: 11, 12
- Pantothenate and CoA biosynthesis: 11, 10
- Pentose and glucuronate interconversions: 11, 16
- Alanine, aspartate and glutamate metabolism: 11, 14
- Biosynthesis of unsaturated fatty acids: 10, 1
- Glycerophospholipid metabolism: 9, 6
- One carbon pool by folate: 9, 6
- Terpenoid backbone biosynthesis: 9, 8
- Starch and sucrose metabolism: 8, 6
- Propanoate metabolism: 8, 10
- Primary bile acid biosynthesis: 8, 5
- Thiamine metabolism: 8, 10
- Glyoxylate and dicarboxylate metabolism: 8, 6
- Pyruvate metabolism: 8, 13
- Peptidoglycan biosynthesis: 7, 4
- Streptomycin biosynthesis: 7, 12
- Lysine biosynthesis: 7, 4
- Vitamin B6 metabolism: 7, 5
- Phenylalanine, tyrosine and tryptophan biosynthesis: 7, 6
- Valine, leucine and isoleucine degradation: 7, 4
- Naphthalene degradation: 7, 4
- Anthocyanin biosynthesis: 6, 1
- Fructose and mannose metabolism: 5, 5
- Histidine metabolism: 5, 5
- Riboflavin metabolism: 4, 3
- Glycerolipid metabolism: 4, 7
- Atrazine degradation: 4, 3
- Geraniol degradation: 4, 2
- Retinol metabolism: 4, 4
- Butanoate metabolism: 4, 3
- Glutathione metabolism: 3, 6
- Phenylalanine metabolism: 3, 3
- alpha-Linolenic acid metabolism: 3, 1
- Taurine and hypotaurine metabolism: 3, 3
- Fatty Acid Degradation: 3, 5
- superpathway of chorismate metabolism: 3, 1
- Drug metabolism - cytochrome P450: 3, 3
- Tryptophan metabolism: 3, 2
- D-Glutamine and D-glutamate metabolism: 3, 3
- Benzoate degradation: 2, 2
- Limonene and pinene degradation: 2, 1
- Methane metabolism: 2, 4
- beta-Alanine metabolism: 2, 2
- Ascorbate and aldarate metabolism: 2, 3
- Inositol phosphate metabolism: 2, 1
- Steroid biosynthesis: 2, 1
- Ether lipid metabolism: 2, 1
- Polycyclic aromatic hydrocarbon degradation: 2, 1
- Lysine degradation: 2, 1
- Chloroalkane and chloroalkene degradation: 2, 3
- Carbon fixation in photosynthetic organisms: 2, 3
- D-Alanine metabolism: 2, 2
- Carotenoid biosynthesis: 2, 2
- Zeatin biosynthesis: 2, 1
- Drug metabolism - other enzymes: 2, 2
- Biosynthesis of siderophore group nonribosomal peptides: 1, 1
- S-adenosyl-L-methionine cycle I: 1, 1
- (aminomethyl)phosphonate degradation: 1, 1
- Phosphonate and phosphinate metabolism: 1, 1
- pyruvate fermentation to opines: 1, 1
- L-proline biosynthesis II (from arginine): 1, 1
- fructan biosynthesis: 1, 1
- citrate lyase activation: 1, 1
- Butirosin and neomycin biosynthesis: 1, 1
- Sphingolipid metabolism: 1, 2
- Clavulanic acid biosynthesis: 1, 1
- Aminobenzoate degradation: 1, 1
- acetyl-CoA fermentation to butanoate II: 1, 1
- Synthesis and degradation of ketone bodies: 1, 1
- 1,3-propanediol biosynthesis (engineered): 1, 1
- Lipoic acid metabolism: 1, 5
- succinoglycan biosynthesis: 1, 2
- Flavone and flavonol biosynthesis: 1, 1
- rubber biosynthesis: 1, 1
- sophoraflavanone G biosynthesis: 1, 1
- heterolactic fermentation: 1, 1
- ATP biosynthesis: 1, 4
- Citrate cycle (TCA cycle): 1, 1
- Lipopolysaccharide biosynthesis: 1, 1
- superpathway of methylglyoxal degradation: 1, 4
- aerobic respiration I (cytochrome c): 1, 1
- dibenzothiophene desulfurization: 1, 1
- Toluene degradation: 1, 1
- Cyanoamino acid metabolism: 1, 1
- Metabolism of xenobiotics by cytochrome P450: 1, 3
- Glycosphingolipid biosynthesis - ganglio series: 1, 1
- L-lysine biosynthesis V: 1, 1
- Sesquiterpenoid and triterpenoid biosynthesis: 1, 1
- Styrene degradation: 1, 1
- C5-Branched dibasic acid metabolism: 1, 1
- Tyrosine metabolism: 1, 3
- sedoheptulose bisphosphate bypass: 1, 2
- pentose phosphate pathway (oxidative branch) I: 1, 1
- 2'-deoxymugineic acid phytosiderophore biosynthesis: 1, 1
- superpathway of pentose and pentitol degradation: 1, 1
- Sulfur metabolism: 1, 0
- L-leucine degradation I: 1, 0
- enterobacterial common antigen biosynthesis: 1, 0
- poly(ribitol phosphate) wall teichoic acid biosynthesis I (B. subtilis): 1, 0
- L-isoleucine degradation I: 1, 0

Biomass reaction GramPositiveBiomass auto biomass: 41.2914 ATP + 0.00793966 NAD + 0.00793966 NADP + 0.00793966 CoA + 0.00793966 FAD + 0.00793966 Pyridoxal phosphate + 0.00793966 S-Adenosyl-L-methionine + 0.261005 L-Glutamate + 0.00793966 Heme + 0.00793966 Mn2+ + 0.409331 Glycine + 0.00793966 Zn2+ + 0.267561 L-Alanine + 0.0424026 GTP + 0.323695 L-Lysine + 0.148326 L-Aspartate + 0.00793966 GSH + 0.00793966 Sulfate + 0.193398 L-Arginine + 0.0261242 CTP + 0.261005 L-Glutamine + 0.216753 L-Serine + 0.00793966 TPP + 0.00793966 Cu2+ + 0.113498 L-Methionine + 0.0282247 UTP + 0.00793966 Ca2+ + 0.0544956 L-Tryptophan + 0.176189 L-Phenylalanine + 41.257 H+ + 0.11104 L-Tyrosine + 0.056954 L-Cysteine + 0.00793966 Tetrahydrofolate + 0.00793966 Cl- + 0.34746 L-Leucine + 0.0136115 dATP + 0.00793966 Putrescine + 0.0819482 L-Histidine + 0.161028 L-Proline + 0.148326 L-Asparagine + 0.00793966 Co2+ + 0.307716 L-Valine + 0.186842 L-Threonine + 0.00793966 Calomide + 0.00793966 10-Formyltetrahydrofolate + 0.00793966 K+ + 0.00793966 Riboflavin + 0.0132621 dGTP + 0.00793966 Mg + 0.00793966 Spermidine + 0.270429 L-Isoleucine + 0.00793966 5-Methyltetrahydrofolate + 0.0132621 dCTP + 0.0136115 TTP + 0.00793966 Siroheme + 0.00180606 Bactoprenyl diphosphate + 0.00793966 Fe2+ + 0.00793966 fe3 + 0.00180606 tcam + 0.00793966 ACP + 0.00793966 2-Demethylmenaquinone 8 + 0.00793966 Menaquinone 8 + 0.00858713 phosphatidylethanolamine dioctadecanoyl + 0.00858713 Phosphatidylglycerol dioctadecanoyl + 0.00793966 Ubiquinone-8 + 0.00180606 Peptidoglycan polymer (n subunits) + 0.00180606 glycerol teichoic acid (n=45), linked, unsubstituted + 0.00180606 glycerol teichoic acid (n=45), linked, D-ala substituted + 0.00180606 glycerol teichoic acid (n=45), linked, glucose substituted + 0.00858713 Diisoheptadecanoylphosphatidylethanolamine + 0.00858713 Dianteisoheptadecanoylphosphatidylethanolamine + 0.00858713 Diisoheptadecanoylphosphatidylglycerol + 0.00858713 Dianteisoheptadecanoylphosphatidylglycerol + 0.00180606 Stearoyllipoteichoic acid (n=24), linked, unsubstituted + 0.00180606 Isoheptadecanoyllipoteichoic acid (n=24), linked, unsubstituted + 0.00180606 Anteisoheptadecanoyllipoteichoic acid (n=24), linked, unsubstituted + 0.00180606 Stearoyllipoteichoic acid (n=24), linked, glucose substituted + 0.00180606 Isoheptadecanoyllipoteichoic acid (n=24), linked, glucose substituted + 0.00180606 Anteisoheptadecanoyllipoteichoic acid (n=24), linked, glucose substituted + 0.00180606 Stearoyllipoteichoic acid (n=24), linked, N-acetyl-D-glucosamine + 0.00180606 Isoheptadecanoyllipoteichoic acid (n=24), linked, N-acetyl-D-glucosamine + 0.00180606 Anteisoheptadecanoyllipoteichoic acid (n=24), linked, N-acetyl-D-glucosamine + 0.00180606 Stearoyllipoteichoic acid (n=24), linked, D-alanine substituted + 0.00180606 Isoheptadecanoyllipoteichoic acid (n=24), linked, D-alanine substituted + 0.00180606 Anteisoheptadecanoyllipoteichoic acid (n=24), linked, D-alanine substituted + 0.00858713 Stearoylcardiolipin (B. subtilis) + 0.00858713 Isoheptadecanoylcardiolipin (B. subtilis) + 0.00858713 Anteisoheptadecanoylcardiolipin (B. subtilis) + Protein biosynthesis + DNA replication + RNA transcription => 45.354 H2O + 41.257 ADP + 41.2491 Phosphate + 0.184893 PPi + 0.00793966 Dimethylbenzimidazole + 0.00793966 Cobinamide + Biomass + 0.00793966 apo-ACP + 0.00722423 Peptidoglycan polymer (n-1 subunits)